tRNA Charging in an organism or community that the file does not name
Subsystem of iHol (Cecilio8422/iHol_GSMM), a genome-scale metabolic model of an organism or community that the file does not name. It holds 20 reactions and 22 genes.

reaction | equation | compartment | EC | gene rule | PMID
TYRTRS: tyrosyl-tRNA synthetase | ATP + tRNA(Tyr) + L-Tyrosine → AMP + Diphosphate + L-Tyrosyl-tRNA(Tyr) | boundary | 6.1.1.1 | RBRH_02065 | -
METTRS: Methionyl-tRNA synthetase | ATP + L-Methionine + tRNA(Met) → AMP + L-Methionyl-tRNA (Met) + Diphosphate | boundary | 6.1.1.10 | RBRH_03128 | -
FMETTRS: Methionyl-tRNA formyltransferase | 10-Formyltetrahydrofolate + L-Methionyl-tRNA (Met) → N-Formylmethionyl-tRNA + H+ + 5,6,7,8-Tetrahydrofolate | boundary | 2.1.2.9 | RBRH_01268 or RBRH_03681 | -
SERTRS: Seryl-tRNA synthetase | ATP + L-Serine + tRNA(Ser) → AMP + Diphosphate + L-Seryl-tRNA(Ser) | boundary | 6.1.1.11 | RBRH_01029 | -
SERTRS2: Seryl-tRNA synthetase (selenocystein) | ATP + L-Serine + tRNA(SeCys) → AMP + Diphosphate + L-Seryl-tRNA(Sec) | boundary | 6.1.1.11 | RBRH_01029 | -
ASPTRS: Aspartyl-tRNA synthetase | L-Aspartate + ATP + tRNA(Asp) → AMP + L-Aspartyl-tRNA(Asp) + Diphosphate | boundary | 6.1.1.12, 6.1.1.23 | RBRH_02095 | -
GLYTRS: Glycyl-tRNA synthetase | ATP + Glycine + tRNA(Gly) → AMP + Glycyl-tRNA(Gly) + Diphosphate | boundary | 6.1.1.14 | RBRH_02011 and RBRH_02010 | -
PROTRS: Prolyl-tRNA synthetase | ATP + L-Proline + tRNA(Pro) → AMP + Diphosphate + L-Prolyl-tRNA(Pro) | boundary | 6.1.1.15 | RBRH_03226 | -
CYSTRS: Cysteinyl-tRNA synthetase | ATP + L-Cysteine + tRNA(Cys) → AMP + L-Cysteinyl-tRNA(Cys) + Diphosphate | boundary | 6.1.1.15, 6.1.1.16 | RBRH_03960 | -
GLNTRS: Glutaminyl-tRNA synthetase | ATP + L-Glutamine + tRNA(Gln) → AMP + L-Glutaminyl-tRNA(Gln) + Diphosphate | boundary | 6.1.1.18 | RBRH_01072 | -
ARGTRS: Arginyl-tRNA synthetase | L-Arginine + ATP + tRNA(Arg) → AMP + L-Arginyl-tRNA(Arg) + Diphosphate | boundary | 6.1.1.19 | RBRH_01973 | -
TRPTRS: Tryptophanyl-tRNA synthetase | ATP + tRNA(Trp) + L-Tryptophan → AMP + Diphosphate + L-Tryptophanyl-tRNA(Trp) | boundary | 6.1.1.2 | RBRH_03858 | -
PHETRS: Phenylalanyl-tRNA synthetase | ATP + L-Phenylalanine + tRNA(Phe) → AMP + L-Phenylalanyl-tRNA(Phe) + Diphosphate | boundary | 6.1.1.20 | RBRH_02833 and RBRH_02832 | -
HISTRS: Histidyl-tRNA synthetase | ATP + L-Histidine + tRNA(His) → AMP + L-Histidyl-tRNA(His) + Diphosphate | boundary | 6.1.1.21 | RBRH_03731 | -
THRTRS: Threonyl-tRNA synthetase | ATP + L-Threonine + tRNA(Thr) → AMP + Diphosphate + L-Threonyl-tRNA(Thr) | boundary | 6.1.1.3 | RBRH_02828 | -
LEUTRS: Leucyl-tRNA synthetase | ATP + L-Leucine + tRNA(Leu) → AMP + L-Leucyl-tRNA(Leu) + Diphosphate | boundary | 6.1.1.4 | RBRH_03180 | -
ILETRS: Isoleucyl-tRNA synthetase | ATP + L-Isoleucine + tRNA(Ile) → AMP + L-Isoleucyl-tRNA(Ile) + Diphosphate | boundary | 6.1.1.5 | RBRH_00936 | -
LYSTRS: Lysyl-tRNA synthetase | ATP + L-Lysine + tRNA(Lys) → AMP + L-Lysine-tRNA (Lys) + Diphosphate | boundary | 6.1.1.6 | RBRH_03834 | -
ALATRS: Alanyl-tRNA synthetase | L-Alanine + ATP + tRNA(Ala) → L-Alanyl-tRNA(Ala) + AMP + Diphosphate | boundary | 6.1.1.7 | RBRH_01067 | -
VALTRS: Valyl-tRNA synthetase | ATP + tRNA(Val) + L-Valine → AMP + Diphosphate + L-Valyl-tRNA(Val) | boundary | 6.1.1.9 | RBRH_01058 | -

Genes: RBRH_01268, RBRH_03681, RBRH_02065, RBRH_03128, RBRH_01029, RBRH_02095, RBRH_02011, RBRH_02010, RBRH_03226, RBRH_03960, RBRH_01072, RBRH_01973, RBRH_03858, RBRH_02833, RBRH_02832, RBRH_03731, RBRH_02828, RBRH_03180, RBRH_00936, RBRH_03834, RBRH_01067, RBRH_01058